Thiamine metabolism in an organism or community that the file does not name
Subsystem of Erysipelatoclostridium_2 (cgj-tang/MAMBO_MCMC_run), a genome-scale metabolic model of an organism or community that the file does not name. It holds 6 reactions and 6 genes.
The model file names no subsystems; reactions are grouped by the subsystem or pathway that their identifiers have in BiGG, VMH, KEGG or MetaCyc, so a group may be only a fragment of its pathway.

reaction | equation | compartment | EC | gene rule | PMID
1-Deoxy-D-xylulose-5-phosphate pyruvate-lyase (carboxylating) | Pyruvate + H+ + Glyceraldehyde3-phosphate -> CO2 + 1-deoxy-D-xylulose5-phosphate | cytosol_0 | 2.2.1.7 | (kb|g.1526.peg.1561) or (kb|g.1526.peg.1045) | -
ATP:4-amino-5-hydroxymethyl-2-methylpyrimidine 5-phosphotransferase | ATP + Toxopyrimidine <-> ADP + 4-Amino-5-phosphomethyl-2-methylpyrimidine | cytosol_0 | 2.7.1.49 | kb|g.1526.peg.2322 | -
ATP:4-amino-2-methyl-5-phosphomethylpyrimidine phosphotransferase | ATP + 4-Amino-5-phosphomethyl-2-methylpyrimidine <-> ADP + 4-Amino-2-methyl-5-diphosphomethylpyrimidine | cytosol_0 | 2.7.4.7 | kb|g.1526.peg.2322 | -
2-Methyl-4-amino-5-hydroxymethylpyrimidine-diphosphate:4-methyl-5- | H+ + 4-Methyl-5--2-phosphoethyl-thiazole + 4-Amino-2-methyl-5-diphosphomethylpyrimidine <-> PPi + Thiamine phosphate | cytosol_0 | 2.5.1.3 | kb|g.1526.peg.2342 | -
ATP:thiamin pyrophosphotransferase | ATP + Thiamin <-> AMP + TPP | cytosol_0 | 2.7.6.2 | kb|g.1526.peg.1064 | -
ATP:4-methyl-5-(2-hydroxyethyl)-thiazole 2-phosphotransferase | ATP + 4-Methyl-5--2-hydroxyethyl-thiazole <-> ADP + 4-Methyl-5--2-phosphoethyl-thiazole | cytosol_0 | 2.7.1.50 | kb|g.1526.peg.2076 | -

Genes: kb|g.1526.peg.1561, kb|g.1526.peg.1045, kb|g.1526.peg.2322, kb|g.1526.peg.2342, kb|g.1526.peg.1064, kb|g.1526.peg.2076